Enterobacter-Hormaechei (paromita98/RECONSTRUCTION-OF-GENOME-SCALE-METABOLIC-MODEL): alkane oxidation
Organism: Enterobacter hormaechei
23 reactions and 13 genes.

- H2O + NADP + 2,5-Dioxopentanoate ⇌ 2 H+ + 2-Oxoglutarate + NADPH in the cytosol. 2,5-dioxopentanoate:NADP+ 5-oxidoreductase (EC 1.2.1.26), encoded by NZ_CP035385_1_1187028_1185559 or NZ_CP035385_1_2208877_2210373 or NZ_CP035385_1_2261572_2263008 or NZ_CP035385_1_2338195_2339535 or NZ_CP035385_1_2487326_2485905 or NZ_CP035385_1_3870163_3868730 or NZ_CP035385_1_4301117_4299681 or NZ_CP035385_1_4646031_4644496 or NZ_CP035385_1_571692_573056 or NZ_CP035385_1_590638_589175.
- H2O + NAD + Acetaldehyde → 2 H+ + NADH + Acetate in the cytosol. Acetaldehyde:NAD+ oxidoreductase (EC 1.2.1.5), encoded by NZ_CP035385_1_1187031_1185580 or NZ_CP035385_1_2208877_2210373 or NZ_CP035385_1_2261572_2263008 or NZ_CP035385_1_2338195_2339535 or NZ_CP035385_1_2487353_2485905 or NZ_CP035385_1_3870163_3868730 or NZ_CP035385_1_4301117_4299681 or NZ_CP035385_1_4646031_4644496 or NZ_CP035385_1_571692_573056 or NZ_CP035385_1_590638_589175.
- 2 H+ + NADH + beta-Alanine ⇌ H2O + NAD + 3-Aminopropanal in the cytosol. 3-aminopropanal:NAD+ oxidoreductase (EC 1.2.1.19, 1.5.1.35), encoded by NZ_CP035385_1_1187031_1185580 or NZ_CP035385_1_2208877_2210373 or NZ_CP035385_1_2261572_2263008 or NZ_CP035385_1_2487353_2485905 or NZ_CP035385_1_3870163_3868730 or NZ_CP035385_1_4301117_4299681 or NZ_CP035385_1_4646031_4644496 or NZ_CP035385_1_571692_573056 or NZ_CP035385_1_590638_589175.
- H2O + NAD + D-Glyceraldehyde → 2 H+ + NADH + Glycerate in the cytosol. D-Glyceraldehyde:NAD+ oxidoreductase (EC 1.2.1.3, 1.1.1.70), encoded by NZ_CP035385_1_1187028_1185559 or NZ_CP035385_1_2208877_2210373 or NZ_CP035385_1_2261572_2263008 or NZ_CP035385_1_2487326_2485905 or NZ_CP035385_1_3870163_3868730 or NZ_CP035385_1_4301117_4299681 or NZ_CP035385_1_4646031_4644496 or NZ_CP035385_1_571692_573056 or NZ_CP035385_1_590638_589175.
- H2O + NADP + 4-Aminobutanal → 2 H+ + NADPH + GABA in the cytosol. 4-Aminobutyraldehyde:NAD+ oxidoreductase (EC 1.2.1.3, 1.1.1.70), encoded by NZ_CP035385_1_1187028_1185559 or NZ_CP035385_1_2208877_2210373 or NZ_CP035385_1_2261572_2263008 or NZ_CP035385_1_2487326_2485905 or NZ_CP035385_1_3870163_3868730 or NZ_CP035385_1_4301117_4299681 or NZ_CP035385_1_4646031_4644496 or NZ_CP035385_1_571692_573056 or NZ_CP035385_1_590638_589175.
- H2O + NAD + 4-Aminobutanal → 2 H+ + NADH + GABA in the cytosol. 4-aminobutanal:NAD+ 1-oxidoreductase (EC 1.2.1.19, 1.5.1.35), encoded by NZ_CP035385_1_1187028_1185559 or NZ_CP035385_1_2208877_2210373 or NZ_CP035385_1_2261572_2263008 or NZ_CP035385_1_2487326_2485905 or NZ_CP035385_1_3870163_3868730 or NZ_CP035385_1_4301117_4299681 or NZ_CP035385_1_4646031_4644496 or NZ_CP035385_1_571692_573056 or NZ_CP035385_1_590638_589175.
- H2O + NAD + Indoleacetaldehyde ⇌ 2 H+ + NADH + Indoleacetate in the cytosol. Indole-3-acetaldehyde:NAD+ oxidoreductase (EC 1.2.1.3, 1.1.1.70), encoded by NZ_CP035385_1_1187028_1185559 or NZ_CP035385_1_2208877_2210373 or NZ_CP035385_1_2261572_2263008 or NZ_CP035385_1_2487326_2485905 or NZ_CP035385_1_3870163_3868730 or NZ_CP035385_1_4301117_4299681 or NZ_CP035385_1_4646031_4644496 or NZ_CP035385_1_571692_573056 or NZ_CP035385_1_590638_589175.
- H2O + NAD + 2-Propyn-1-al ⇌ 2 H+ + NADH + Propynoate in the cytosol. 2-Propyn-1-al:NAD+ oxidoreductase (EC 1.2.1.3, 1.1.1.70), encoded by NZ_CP035385_1_1187028_1185559 or NZ_CP035385_1_2208877_2210373 or NZ_CP035385_1_2261572_2263008 or NZ_CP035385_1_2487326_2485905 or NZ_CP035385_1_3870163_3868730 or NZ_CP035385_1_4301117_4299681 or NZ_CP035385_1_4646031_4644496 or NZ_CP035385_1_571692_573056 or NZ_CP035385_1_590638_589175.
- 2 H2O + NAD + Glucurone → 3 H+ + NADH + D-Glucarate in the cytosol. D-Glucuronolactone:NAD+ oxidoreductase (EC 1.2.1.3, 1.1.1.70), encoded by NZ_CP035385_1_1187028_1185559 or NZ_CP035385_1_2208877_2210373 or NZ_CP035385_1_2261572_2263008 or NZ_CP035385_1_2487326_2485905 or NZ_CP035385_1_3870163_3868730 or NZ_CP035385_1_4301117_4299681 or NZ_CP035385_1_4646031_4644496 or NZ_CP035385_1_571692_573056 or NZ_CP035385_1_590638_589175.
- H2O + NAD + 4-Trimethylammoniobutanal ⇌ 2 H+ + NADH + gamma-butyrobetaine in the cytosol. 4-Trimethylammoniobutanal:NAD+ 1-oxidoreductase (EC 1.2.1.47), encoded by NZ_CP035385_1_1187028_1185559 or NZ_CP035385_1_2208877_2210373 or NZ_CP035385_1_2261572_2263008 or NZ_CP035385_1_2487326_2485905 or NZ_CP035385_1_3870163_3868730 or NZ_CP035385_1_4301117_4299681 or NZ_CP035385_1_4646031_4644496 or NZ_CP035385_1_571692_573056 or NZ_CP035385_1_590638_589175.
- H2O + NAD + Protocatechuatealdehyde ⇌ 2 H+ + NADH + Homoprotocatechuate in the cytosol. 3,4-Dihydroxyphenylacetaldehyde:NAD+ oxidoreductase (EC 1.2.1.29), encoded by NZ_CP035385_1_1187031_1185580 or NZ_CP035385_1_2208877_2210373 or NZ_CP035385_1_2261572_2263008 or NZ_CP035385_1_2338195_2339535 or NZ_CP035385_1_2487353_2485905 or NZ_CP035385_1_3870163_3868730 or NZ_CP035385_1_4301126_4299681 or NZ_CP035385_1_4646031_4644496 or NZ_CP035385_1_571692_573056 or NZ_CP035385_1_590638_589175.
- H2O + NAD + 3-Oxo-2-methylpropanoate ⇌ 2 H+ + NADH + Methylmalonate in the cytosol. (S)-Methylmalonate semialdehyde:NAD+ oxidoreductase (EC 1.2.1.3, 1.1.1.70), encoded by NZ_CP035385_1_1187028_1185559 or NZ_CP035385_1_2208877_2210373 or NZ_CP035385_1_2261572_2263008 or NZ_CP035385_1_2487326_2485905 or NZ_CP035385_1_3870163_3868730 or NZ_CP035385_1_4301117_4299681 or NZ_CP035385_1_4646031_4644496 or NZ_CP035385_1_571692_573056 or NZ_CP035385_1_590638_589175.
- H2O + NAD + Imidazole acetaldehyde ⇌ 2 H+ + NADH + 4-Imidazoleacetate in the cytosol. Imidazole acetaldehyde:NAD+ oxidoreductase (EC 1.2.1.3, 1.1.1.70), encoded by NZ_CP035385_1_1187028_1185559 or NZ_CP035385_1_2208877_2210373 or NZ_CP035385_1_2261572_2263008 or NZ_CP035385_1_2487326_2485905 or NZ_CP035385_1_3870163_3868730 or NZ_CP035385_1_4301117_4299681 or NZ_CP035385_1_4646031_4644496 or NZ_CP035385_1_571692_573056 or NZ_CP035385_1_590638_589175.
- H2O + NAD + 3alpha,7alpha-Dihydroxy-5beta-cholestan-26-al ⇌ 2 H+ + NADH + 3alpha,7alpha-Dihydroxy-5beta-cholestanate in the cytosol. 3alpha,7alpha-Dihydroxy-5beta-cholestan-26-al:NAD+ oxidoreductase (EC 1.2.1.3, 1.1.1.70), encoded by NZ_CP035385_1_1187028_1185559 or NZ_CP035385_1_2208877_2210373 or NZ_CP035385_1_2261572_2263008 or NZ_CP035385_1_2487326_2485905 or NZ_CP035385_1_3870163_3868730 or NZ_CP035385_1_4301117_4299681 or NZ_CP035385_1_4646031_4644496 or NZ_CP035385_1_571692_573056 or NZ_CP035385_1_590638_589175.
- H2O + NAD + 3,4-Dihydroxymandelaldehyde ⇌ 2 H+ + NADH + Dihydroxymandelic acid in the cytosol. 3,4-Dihydroxymandelaldehyde:NAD+ oxidoreductase (EC 1.2.1.5), encoded by NZ_CP035385_1_1187031_1185580 or NZ_CP035385_1_2208877_2210373 or NZ_CP035385_1_2261572_2263008 or NZ_CP035385_1_2338195_2339535 or NZ_CP035385_1_2487353_2485905 or NZ_CP035385_1_3870163_3868730 or NZ_CP035385_1_4301117_4299681 or NZ_CP035385_1_4646031_4644496 or NZ_CP035385_1_571692_573056 or NZ_CP035385_1_590638_589175.
- H2O + NAD + 3-Methoxy-4-hydroxyphenylglycolaldehyde ⇌ 2 H+ + NADH + Vanillylmandelic acid in the cytosol. 3-Methoxy-4-hydroxyphenylglycolaldehyde:NAD+ oxidoreductase (EC 1.2.1.5), encoded by NZ_CP035385_1_1187031_1185580 or NZ_CP035385_1_2208877_2210373 or NZ_CP035385_1_2261572_2263008 or NZ_CP035385_1_2338195_2339535 or NZ_CP035385_1_2487353_2485905 or NZ_CP035385_1_3870163_3868730 or NZ_CP035385_1_4301117_4299681 or NZ_CP035385_1_4646031_4644496 or NZ_CP035385_1_571692_573056 or NZ_CP035385_1_590638_589175.
- H2O + NAD + 5-Hydroxyindoleacetaldehyde ⇌ 2 H+ + NADH + 5-Hydroxyindoleacetate in the cytosol. 5-Hydroxyindoleacetaldehyde:NAD+ oxidoreductase (EC 1.2.1.3, 1.1.1.70), encoded by NZ_CP035385_1_1187028_1185559 or NZ_CP035385_1_2208877_2210373 or NZ_CP035385_1_2261572_2263008 or NZ_CP035385_1_2487326_2485905 or NZ_CP035385_1_3870163_3868730 or NZ_CP035385_1_4301117_4299681 or NZ_CP035385_1_4646031_4644496 or NZ_CP035385_1_571692_573056 or NZ_CP035385_1_590638_589175.
- H2O + NAD + N4-Acetylaminobutanal ⇌ 2 H+ + NADH + 4-Acetamidobutanoate in the cytosol. N4-Acetylaminobutanal:NAD+ oxidoreductase (EC 1.2.1.3, 1.1.1.70), encoded by NZ_CP035385_1_1187028_1185559 or NZ_CP035385_1_2208877_2210373 or NZ_CP035385_1_2261572_2263008 or NZ_CP035385_1_2487326_2485905 or NZ_CP035385_1_3870163_3868730 or NZ_CP035385_1_4301117_4299681 or NZ_CP035385_1_4646031_4644496 or NZ_CP035385_1_571692_573056 or NZ_CP035385_1_590638_589175.
- H2O + NAD + 2-Chloroethanal ⇌ 2 H+ + NADH + Chloroacetic acid in the cytosol. Chloroacetaldehyde:NAD+ oxidoreductase (EC 1.2.1.3, 1.1.1.70), encoded by NZ_CP035385_1_1187028_1185559 or NZ_CP035385_1_2208877_2210373 or NZ_CP035385_1_2261572_2263008 or NZ_CP035385_1_2487326_2485905 or NZ_CP035385_1_3870163_3868730 or NZ_CP035385_1_4301117_4299681 or NZ_CP035385_1_4646031_4644496 or NZ_CP035385_1_571692_573056 or NZ_CP035385_1_590638_589175.
- H2O + NAD + Perillaldehyde ⇌ 2 H+ + NADH + Perillic acid in the cytosol. Aldehyde:NAD+ oxidoreductase (EC 1.2.1.3, 1.1.1.70), encoded by NZ_CP035385_1_1187028_1185559 or NZ_CP035385_1_2208877_2210373 or NZ_CP035385_1_2261572_2263008 or NZ_CP035385_1_2487326_2485905 or NZ_CP035385_1_3870163_3868730 or NZ_CP035385_1_4301117_4299681 or NZ_CP035385_1_4646031_4644496 or NZ_CP035385_1_571692_573056 or NZ_CP035385_1_590638_589175.
- H2O + NAD + octanal ⇌ 2 H+ + NADH + octanoate in the cytosol. 1-octanal dehydrogenase (NAD+) (EC 1.2.1.3, 1.1.1.70), encoded by NZ_CP035385_1_1187028_1185559 or NZ_CP035385_1_2208877_2210373 or NZ_CP035385_1_2261572_2263008 or NZ_CP035385_1_2487326_2485905 or NZ_CP035385_1_3870163_3868730 or NZ_CP035385_1_4301117_4299681 or NZ_CP035385_1_4646031_4644496 or NZ_CP035385_1_571692_573056 or NZ_CP035385_1_590638_589175.
- H2O + NAD + 1-Octanal ⇌ 2 H+ + NADH + octanoate in the cytosol. fatty aldehyde dehydrogenase (EC 1.2.1.3, 1.1.1.70), encoded by NZ_CP035385_1_1187028_1185559 or NZ_CP035385_1_2208877_2210373 or NZ_CP035385_1_2261572_2263008 or NZ_CP035385_1_2487326_2485905 or NZ_CP035385_1_3870163_3868730 or NZ_CP035385_1_4301117_4299681 or NZ_CP035385_1_4646031_4644496 or NZ_CP035385_1_571692_573056 or NZ_CP035385_1_590638_589175.
- H2O + NAD + 3-Butyn-1-al ⇌ 2 H+ + NADH + 3-Butynoate in the cytosol. 3-Butyn-1-al:NAD+ oxidoreductase (EC 1.2.1.3, 1.1.1.70), encoded by NZ_CP035385_1_1187028_1185559 or NZ_CP035385_1_2208877_2210373 or NZ_CP035385_1_2261572_2263008 or NZ_CP035385_1_2487326_2485905 or NZ_CP035385_1_3870163_3868730 or NZ_CP035385_1_4301117_4299681 or NZ_CP035385_1_4646031_4644496 or NZ_CP035385_1_571692_573056 or NZ_CP035385_1_590638_589175.